Cardiolipin Biosynthesis CL(i-15:0/i-19:0/20:0/i-21:0) (SMP0526081)

Organism: Mus musculus
Category: Metabolite Pathway / Metabolic

Summary:
Cardiolipin (CL) is an important component of the inner mitochondrial membrane where it constitutes about 20% of the total lipid composition. It is essential for the optimal function of numerous enzymes that are involved in mitochondrial energy metabolism (Wikipedia). Cardiolipin biosynthesis occurs mainly in the mitochondria, but there also exists an alternative synthesis route for CDP-diacylglycerol that takes place in the endoplasmic reticulum. This second route may supplement this pathway. All membrane-localized enzymes are coloured dark green in the image. First, dihydroxyacetone phosphate (or glycerone phosphate) from glycolysis is used by the cytosolic enzyme glycerol-3-phosphate dehydrogenase [NAD(+)] to synthesize sn-glycerol 3-phosphate. Second, the mitochondrial outer membrane enzyme glycerol-3-phosphate acyltransferase esterifies an acyl-group to the sn-1 position of sn-glycerol 3-phosphate to form 1-acyl-sn-glycerol 3-phosphate (lysophosphatidic acid or LPA). Third, the enzyme 1-acyl-sn-glycerol-3-phosphate acyltransferase converts LPA into phosphatidic acid (PA or 1,2-diacyl-sn-glycerol 3-phosphate) by esterifying an acyl-group to the sn-2 position of the glycerol backbone. PA is then transferred to the inner mitochondrial membrane to continue cardiolipin synthesis. Fourth, magnesium-dependent phosphatidate cytidylyltransferase catalyzes the conversion of PA into CDP-diacylglycerol. Fifth, CDP-diacylglycerol--glycerol-3-phosphate 3-phosphatidyltransferase synthesizes phosphatidylglycerophosphate (PGP). Sixth, phosphatidylglycerophosphatase and protein-tyrosine phosphatase dephosphorylates PGP to form phosphatidylglycerol (PG). Last, cardiolipin synthase catalyzes the synthesis of cardiolipin by transferring a phosphatidyl group from a second CDP-diacylglycerol to PG. It requires a divalent metal cation cofactor.

References:
PMID 3027100, PMID 3755721, PMID 3015943, PMID 1721057, PMID 16682971, PMID 16141072